AGORA2 Enterococcus faecalis OG1RF ATCC 47077: Thiamine metabolism
Organism: Enterococcus faecalis OG1RF ATCC 47077
7 reactions and 9 genes.

- 4-Methyl-5-(2-hydroxyethyl)-thiazole + ATP => 4-Methyl-5-(2-phosphoethyl)-thiazole + ADP + proton in the cytosol. hydroxyethylthiazole kinase (EC 2.7.1.50), encoded by 474186.10.peg.2109.
- 2-Methyl-4-amino-5-hydroxymethylpyrimidine diphosphate + 4-Methyl-5-(2-phosphoethyl)-thiazole + proton => Diphosphate + Thiamin monophosphate in the cytosol. thiamine-phosphate diphosphorylase (EC 2.5.1.3), encoded by 474186.10.peg.2108.
- 2-Methyl-4-amino-5-hydroxymethylpyrimidine diphosphate + 4-Methyl-5-[2-(phosphonooxy)ethyl]-1,3-thiazole-2-carboxylate + 2 proton <=> Carbon dioxide + Diphosphate + Thiamin monophosphate in the cytosol. Thiamine-phosphate diphosphorylase, encoded by 474186.5.2084_5.peg.
- 4-Amino-2-methyl-5-phosphomethylpyrimidine + ATP => 2-Methyl-4-amino-5-hydroxymethylpyrimidine diphosphate + ADP in the cytosol. phosphomethylpyrimidine kinase (EC 2.7.4.7), encoded by 474186.5.2083_18.peg.
- Adenylyl-[ThiS protein] + S-sulfanylcysteine-[IscS protein] + Nicotinamide adenine dinucleotide phosphate - reduced <=> AMP + HS-[IscS protein] + Nicotinamide adenine dinucleotide phosphate + Thiocarboxy-[ThiS protein] in the cytosol. tRNA uracil 4-sulfurtransferase, encoded by 474186.5.2182_15.peg.
- ATP + L-cysteine + 1-deoxy-D-xylulose 5-phosphate + L-tyrosine => 4-Hydroxy-benzyl alcohol + 4-Methyl-5-(2-phosphoethyl)-thiazole + L-alanine + AMP + Carbon dioxide + Water + proton + Diphosphate in the cytosol. thiazole phosphate synthesis, encoded by 474186.10.peg.1644 or 474186.10.peg.254 or 474186.10.peg.1919.
- ATP + Thiamin => AMP + proton + Thiamine diphosphate in the cytosol. Thiamin Pyrophosphokinase (Ec 2.7.6.2), encoded by 474186.10.peg.2354.